Latilactobacillus_curvatus_ELA214002_testmultiplegenomes (TheMEMOLab/SalmonMicrobialGenomeAtlas_SMGA): Cholesterol metabolism
Organism: Latilactobacillus curvatus
4 reactions and 3 genes.

reaction | equation | compartment | EC | gene rule | PMID
DMATT: Dimethylallyltranstransferase | Dimethylallyl diphosphate + Isopentenyl diphosphate -> Geranyl diphosphate + Diphosphate | cytosol | 2.5.1.1 | - | -
GRTT: Geranyltranstransferase | Geranyl diphosphate + Isopentenyl diphosphate -> Farnesyl diphosphate + Diphosphate | cytosol | 2.5.1.10 | Latilactobacillus_curvatus_ELA214002__testmultiplegenomes.RAST.CDS.475 | -
FT: Farnesyltranstransferase (Trans, Trans, Cis-Geranylgeranyl Diphosphate-Generating) | Farnesyl diphosphate + Isopentenyl diphosphate -> Diphosphate + trans,trans,cis-Geranylgeranyl diphosphate | cytosol | 2.5.1.- | Latilactobacillus_curvatus_ELA214002__testmultiplegenomes.RAST.CDS.1459 | -
r0488: (R)-Mevalonate:NADP+ Oxidoreductase (Coa Acylating) | CoA + (R)-mevalonate + 2 NADP+ <-> 2 H+ + Hydroxymethylglutaryl-CoA + 2 NADPH | cytosol | - | Latilactobacillus_curvatus_ELA214002__testmultiplegenomes.RAST.CDS.1135 | -